Nucleotide interconversion in Mus musculus (part 1 of 4)
Subsystem of Mus musculus (SchroederLabWSU/ecMMU1868-TPS), a genome-scale metabolic model of Mus musculus. It holds 488 reactions and 114 genes.

1. Adenylate kinase, EC 2.7.4.3
   Adenosine Monophosphate + Adenosine Triphosphate + 0.0094158 prot_Q9D2H2 → 2 Adenosine Diphosphate  (cytoplasm)
   Genes: Ak7
   Rhea 12973, 12974; KEGG R00127; MetaNetX MNXR95450

2. Adenylate kinase, EC 2.7.4.3
   Adenosine Monophosphate + Adenosine Triphosphate + 0.524143 prot_A0A0A6YXW8 → 2 Adenosine Diphosphate  (cytoplasm)
   Genes: Ak1
   Rhea 12973, 12974; KEGG R00127; MetaNetX MNXR95450

3. Adenylate kinase, EC 2.7.4.3
   Adenosine Monophosphate + Adenosine Triphosphate + 21.0008 prot_A0A0G2JGN7 → 2 Adenosine Diphosphate  (cytoplasm)
   Genes: Ak5
   Rhea 12973, 12974; KEGG R00127; MetaNetX MNXR95450

4. Adenylate kinase, EC 2.7.4.3
   Adenosine Monophosphate + Adenosine Triphosphate + 0.0362685 prot_F7BP55 → 2 Adenosine Diphosphate  (cytoplasm)
   Genes: Ak2
   Rhea 12973, 12974; KEGG R00127; MetaNetX MNXR95450

5. Adenylate kinase (reversible), EC 2.7.4.3
   2 Adenosine Diphosphate + 0.0094158 prot_Q9D2H2 → Adenosine Monophosphate + Adenosine Triphosphate  (cytoplasm)
   Genes: Ak7
   Rhea 12973, 12974; KEGG R00127; MetaNetX MNXR95450

6. Adenylate kinase (reversible), EC 2.7.4.3
   2 Adenosine Diphosphate + 0.883544 prot_A0A0A6YXW8 → Adenosine Monophosphate + Adenosine Triphosphate  (cytoplasm)
   Genes: Ak1
   Rhea 12973, 12974; KEGG R00127; MetaNetX MNXR95450

7. Adenylate kinase (reversible), EC 2.7.4.3
   2 Adenosine Diphosphate + 33.0218 prot_A0A0G2JGN7 → Adenosine Monophosphate + Adenosine Triphosphate  (cytoplasm)
   Genes: Ak5
   Rhea 12973, 12974; KEGG R00127; MetaNetX MNXR95450

8. Adenylate kinase (reversible), EC 2.7.4.3
   2 Adenosine Diphosphate + 0.0318818 prot_F7BP55 → Adenosine Monophosphate + Adenosine Triphosphate  (cytoplasm)
   Genes: Ak2
   Rhea 12973, 12974; KEGG R00127; MetaNetX MNXR95450

9. Adenylate kinase  mitochondrial, EC 2.7.4.3
   Adenosine Monophosphate [mitochondrion] + Adenosine Triphosphate [mitochondrion] + 0.142849 prot_A2ARF5 [cytoplasm] → 2 Adenosine Diphosphate [mitochondrion]
   Genes: Ak4
   Rhea 12973, 12974; KEGG R00127; MetaNetX MNXR95450

10. Adenylate kinase  mitochondrial, EC 2.7.4.3
   Adenosine Monophosphate [mitochondrion] + Adenosine Triphosphate [mitochondrion] + 0.0362685 prot_F7BP55 [cytoplasm] → 2 Adenosine Diphosphate [mitochondrion]
   Genes: Ak2
   Rhea 12973, 12974; KEGG R00127; MetaNetX MNXR95450

11. Adenylate kinase  mitochondrial (reversible), EC 2.7.4.3
   2 Adenosine Diphosphate [mitochondrion] + 0.132957 prot_A2ARF5 [cytoplasm] → Adenosine Monophosphate [mitochondrion] + Adenosine Triphosphate [mitochondrion]
   Genes: Ak4
   Rhea 12973, 12974; KEGG R00127; MetaNetX MNXR95450

12. Adenylate kinase  mitochondrial (reversible), EC 2.7.4.3
   2 Adenosine Diphosphate [mitochondrion] + 0.0318818 prot_F7BP55 [cytoplasm] → Adenosine Monophosphate [mitochondrion] + Adenosine Triphosphate [mitochondrion]
   Genes: Ak2
   Rhea 12973, 12974; KEGG R00127; MetaNetX MNXR95450

13. Adenylate cyclase, EC 4.6.1.1
   Adenosine Triphosphate + 0.0826934 prot_A0A2I3BQ20 → 3,5-Cyclic Adenosine Monophosphate + Diphosphate  (cytoplasm)
   Genes: Adcy6
   Rhea 15389, 15390; KEGG R00089; MetaNetX MNXR95444

14. 3',5'-cyclic-nucleotide phosphodiesterase, EC 3.1.4.17, 3.1.4.53
   3,5-Cyclic Adenosine Monophosphate + Water + 0.0367946 prot_B2RR84 → Adenosine Monophosphate + Proton  (cytoplasm)
   Genes: Pde3a
   Rhea 25277, 25278; KEGG R00191; MetaNetX MNXR95886

15. 3',5'-cyclic-nucleotide phosphodiesterase, EC 3.1.4.17, 3.1.4.53
   3,5-Cyclic Adenosine Monophosphate + Water + 0.0179992 prot_Q3UQ25 → Adenosine Monophosphate + Proton  (cytoplasm)
   Genes: Pde3b
   Rhea 25277, 25278; KEGG R00191; MetaNetX MNXR95886

16. 3',5'-cyclic-nucleotide phosphodiesterase, EC 3.1.4.17, 3.1.4.53
   3,5-Cyclic Adenosine Monophosphate + Water + 0.00244353 prot_B2LYU5 → Adenosine Monophosphate + Proton  (cytoplasm)
   Genes: Pde10a
   Rhea 25277, 25278; KEGG R00191; MetaNetX MNXR95886

17. 3',5'-cyclic-nucleotide phosphodiesterase, EC 3.1.4.17, 3.1.4.53
   3,5-Cyclic Adenosine Monophosphate + Water + 1.18934 prot_O70285 → Adenosine Monophosphate + Proton  (cytoplasm)
   Genes: Pde4a
   Rhea 25277, 25278; KEGG R00191; MetaNetX MNXR95886

18. 3',5'-cyclic-nucleotide phosphodiesterase, EC 3.1.4.17, 3.1.4.53
   3,5-Cyclic Adenosine Monophosphate + Water + 0.0314291 prot_A0A1B0GRJ9 → Adenosine Monophosphate + Proton  (cytoplasm)
   Genes: Pde2a
   Rhea 25277, 25278; KEGG R00191; MetaNetX MNXR95886

19. 3',5'-cyclic-nucleotide phosphodiesterase, EC 3.1.4.17, 3.1.4.53
   3,5-Cyclic Adenosine Monophosphate + Water + 2.1284 prot_Q9QXQ1 → Adenosine Monophosphate + Proton  (cytoplasm)
   Genes: Pde7b
   Rhea 25277, 25278; KEGG R00191; MetaNetX MNXR95886

20. 3',5'-cyclic-nucleotide phosphodiesterase, EC 3.1.4.17, 3.1.4.53
   3,5-Cyclic Adenosine Monophosphate + Water + 6.64956 prot_P0C1Q2 → Adenosine Monophosphate + Proton  (cytoplasm)
   Genes: Pde11a
   Rhea 25277, 25278; KEGG R00191; MetaNetX MNXR95886

21. 3',5'-cyclic-nucleotide phosphodiesterase, EC 3.1.4.17, 3.1.4.53
   3,5-Cyclic Adenosine Monophosphate + Water + 1.64697 prot_Q3UUK9 → Adenosine Monophosphate + Proton  (cytoplasm)
   Genes: Pde8b
   Rhea 25277, 25278; KEGG R00191; MetaNetX MNXR95886

22. 3',5'-cyclic-nucleotide phosphodiesterase, EC 3.1.4.17, 3.1.4.53
   3,5-Cyclic Adenosine Monophosphate + Water + 1.91235 prot_B1AWD1 → Adenosine Monophosphate + Proton  (cytoplasm)
   Genes: Pde4b
   Rhea 25277, 25278; KEGG R00191; MetaNetX MNXR95886

23. 3',5'-cyclic-nucleotide phosphodiesterase, EC 3.1.4.17, 3.1.4.53
   3,5-Cyclic Adenosine Monophosphate + Water + 3.86281 prot_O88502 → Adenosine Monophosphate + Proton  (cytoplasm)
   Genes: Pde8a
   Rhea 25277, 25278; KEGG R00191; MetaNetX MNXR95886

24. 3',5'-cyclic-nucleotide phosphodiesterase, EC 3.1.4.17, 3.1.4.53
   3,5-Cyclic Adenosine Monophosphate + Water + 0.0254981 prot_Q01065 → Adenosine Monophosphate + Proton  (cytoplasm)
   Genes: Pde1b
   Rhea 25277, 25278; KEGG R00191; MetaNetX MNXR95886

25. 3',5'-cyclic-nucleotide phosphodiesterase, EC 3.1.4.17, 3.1.4.53
   3,5-Cyclic Adenosine Monophosphate + Water + 2.17604 prot_P70453 → Adenosine Monophosphate + Proton  (cytoplasm)
   Genes: Pde7a
   Rhea 25277, 25278; KEGG R00191; MetaNetX MNXR95886

26. 3',5'-cyclic-nucleotide phosphodiesterase, EC 3.1.4.17, 3.1.4.53
   3,5-Cyclic Adenosine Monophosphate + Water + 0.775871 prot_D3Z2G1 → Adenosine Monophosphate + Proton  (cytoplasm)
   Genes: Pde4c
   Rhea 25277, 25278; KEGG R00191; MetaNetX MNXR95886

27. 3',5'-cyclic-nucleotide phosphodiesterase, EC 3.1.4.17, 3.1.4.53
   3,5-Cyclic Adenosine Monophosphate + Water + 0.0334374 prot_Q64338 → Adenosine Monophosphate + Proton  (cytoplasm)
   Genes: Pde1c
   Rhea 25277, 25278; KEGG R00191; MetaNetX MNXR95886

28. 3',5'-cyclic-nucleotide phosphodiesterase, EC 3.1.4.17, 3.1.4.53
   3,5-Cyclic Adenosine Monophosphate + Water + 0.991086 prot_O70286 → Adenosine Monophosphate + Proton  (cytoplasm)
   Genes: Pde4d
   Rhea 25277, 25278; KEGG R00191; MetaNetX MNXR95886

29. 3',5'-cyclic-nucleotide phosphodiesterase, EC 3.1.4.17, 3.1.4.53
   3,5-Cyclic Adenosine Monophosphate + Water + 0.0259649 prot_Q61481 → Adenosine Monophosphate + Proton  (cytoplasm)
   Genes: Pde1a
   Rhea 25277, 25278; KEGG R00191; MetaNetX MNXR95886

30. Adenylate cyclase, EC 4.6.1.1
   Adenosine Triphosphate + 36049.4 prot_P84309 → 3,5-Cyclic Adenosine Monophosphate + Diphosphate  (cytoplasm)
   Genes: Adcy5
   Rhea 15389, 15390; KEGG R00089; MetaNetX MNXR95444

31. Adenylate cyclase, EC 4.6.1.1
   Adenosine Triphosphate + 0.616877 prot_A0A0A6YXI1 → 3,5-Cyclic Adenosine Monophosphate + Diphosphate  (cytoplasm)
   Genes: Adcy10
   Rhea 15389, 15390; KEGG R00089; MetaNetX MNXR95444

32. Adenylate cyclase, EC 4.6.1.1
   Adenosine Triphosphate + 33426.1 prot_B8JK56 → 3,5-Cyclic Adenosine Monophosphate + Diphosphate  (cytoplasm)
   Genes: Adcy3
   Rhea 15389, 15390; KEGG R00089; MetaNetX MNXR95444

33. Adenylate cyclase, EC 4.6.1.1
   Adenosine Triphosphate + 35411 prot_A0A2I3BQ46 → 3,5-Cyclic Adenosine Monophosphate + Diphosphate  (cytoplasm)
   Genes: Adcy8
   Rhea 15389, 15390; KEGG R00089; MetaNetX MNXR95444

34. Adenylate cyclase, EC 4.6.1.1
   Adenosine Triphosphate + 32109.2 prot_Q3V1Q3 → 3,5-Cyclic Adenosine Monophosphate + Diphosphate  (cytoplasm)
   Genes: Adcy2
   Rhea 15389, 15390; KEGG R00089; MetaNetX MNXR95444

35. Adenylate cyclase, EC 4.6.1.1
   Adenosine Triphosphate + 31796.2 prot_P51829 → 3,5-Cyclic Adenosine Monophosphate + Diphosphate  (cytoplasm)
   Genes: Adcy7
   Rhea 15389, 15390; KEGG R00089; MetaNetX MNXR95444

36. Adenylate cyclase, EC 4.6.1.1
   Adenosine Triphosphate + 31968.5 prot_O88444 → 3,5-Cyclic Adenosine Monophosphate + Diphosphate  (cytoplasm)
   Genes: Adcy1
   Rhea 15389, 15390; KEGG R00089; MetaNetX MNXR95444

37. Adenylate cyclase, EC 4.6.1.1
   Adenosine Triphosphate + 2.09233 prot_A0A2I3BPD6 → 3,5-Cyclic Adenosine Monophosphate + Diphosphate  (cytoplasm)
   Genes: Adcy4
   Rhea 15389, 15390; KEGG R00089; MetaNetX MNXR95444

38. Adenylate cyclase, EC 4.6.1.1
   Adenosine Triphosphate + 32231.6 prot_E9Q706 → 3,5-Cyclic Adenosine Monophosphate + Diphosphate  (cytoplasm)
   Genes: Adcy9
   Rhea 15389, 15390; KEGG R00089; MetaNetX MNXR95444

39. Adenosine kinase, mitochondria, EC 2.7.1.20, 2.7.1.74
   Adenosine [mitochondrion] + Adenosine Triphosphate [mitochondrion] + 0.910841 prot_standard [cytoplasm] → Adenosine Diphosphate [mitochondrion] + Adenosine Monophosphate [mitochondrion] + Proton [mitochondrion]
   Rhea 20824, 20825; KEGG R00185; MetaNetX MNXR95456

40. ADPmannose diphosphatase, EC 3.6.1.21
   Adenosine-5'-Diphosphate-D-Mannose + Water + 0.3169 prot_A2ATT5 → Adenosine Monophosphate + 2 Proton + D-Mannose 1-Phosphate  (cytoplasm)
   Genes: Nudt5
   MetaNetX MNXR95479

41. ADPribose diphosphatase, EC 3.6.1.13
   Adenosine-5'-Diphosphate-Ribose + Water + 0.3169 prot_A2ATT5 → Adenosine Monophosphate + 2 Proton + Alpha-D-Ribose 5-Phosphate  (cytoplasm)
   Genes: Nudt5
   MetaNetX MNXR95480

42. Adenosine monophosphate deaminase, EC 3.5.4.17, 3.5.4.6
   Adenosine Monophosphate + Water + Proton + 0.00299339 prot_Q9DBT5 → Inosine-5'-Monophosphate + Ammonium  (cytoplasm)
   Genes: Ampd2
   Rhea 14777, 14778; KEGG R00181; MetaNetX MNXR95824

43. Adenylosuccinate synthase, EC 6.3.4.4
   L-Aspartate + Guanosine-5'-Triphosphate + Inosine-5'-Monophosphate + 1.60602 prot_Q8C909 → N6-(1,2-Dicarboxyethyl)-Adenosine Monophosphate + Guanosine-5'-Diphosphate + 2 Proton + Orthophosphate  (cytoplasm)
   Genes: Adss2
   Rhea 15753, 15754; KEGG R01135; MetaNetX MNXR95495

44. Adenylsuccinate lyase, EC 4.3.2.2
   N6-(1,2-Dicarboxyethyl)-Adenosine Monophosphate + 0.123937 prot_A0A0G2JFL8 → Adenosine Monophosphate + Fumarate  (cytoplasm)
   Genes: Adsl
   Rhea 16853, 16854; KEGG R01083; MetaNetX MNXR95493

45. Adentylate kinase (GTP) (reversible), EC 2.7.4.10, 2.7.4.4
   Adenosine Diphosphate + Guanosine-5'-Diphosphate + 33.0218 prot_A0A0G2JGN7 → Adenosine Monophosphate + Guanosine-5'-Triphosphate  (cytoplasm)
   Genes: Ak5
   Rhea 29863, 29864; MetaNetX MNXR95452

46. Adentylate kinase (GTP), EC 2.7.4.10, 2.7.4.4
   Adenosine Monophosphate + Guanosine-5'-Triphosphate + 21.0008 prot_A0A0G2JGN7 → Adenosine Diphosphate + Guanosine-5'-Diphosphate  (cytoplasm)
   Genes: Ak5
   Rhea 29863, 29864; MetaNetX MNXR95452

47. Cytidylate kinase (CMP)(GTP) (reversible)
   Cytidine-5'-DIphosphate + Guanosine-5'-Diphosphate + 51.6969 prot_A0A0G2JGN7 → Cytidine 5'-Monophosphate + Guanosine-5'-Triphosphate  (cytoplasm)
   Genes: Ak5
   MetaNetX MNXR97056

48. Adenylate kinase
   Cytidine 5'-Monophosphate + Cytidine-5'-Triphosphate + 0.0262334 prot_D6RIL5 → 2 Cytidine-5'-DIphosphate  (cytoplasm)
   Genes: Cmpk1
   MetaNetX MNXR96876

49. Adenylate kinase (reversible)
   2 Cytidine-5'-DIphosphate + 0.0250332 prot_D6RIL5 → Cytidine 5'-Monophosphate + Cytidine-5'-Triphosphate  (cytoplasm)
   Genes: Cmpk1
   MetaNetX MNXR96876

50. Cytidylate kinase (CMP), EC 2.7.4.14, 2.7.4.25
   Adenosine Triphosphate + Cytidine 5'-Monophosphate + 0.0262334 prot_D6RIL5 → Adenosine Diphosphate + Cytidine-5'-DIphosphate  (cytoplasm)
   Genes: Cmpk1
   Rhea 11600, 11601; KEGG R00512; MetaNetX MNXR97047

51. Cytidylate kinase (CMP,dGTP) (reversible)
   Cytidine-5'-DIphosphate + Deoxyguanosine-5'-Diphosphate + 0.0250332 prot_D6RIL5 → Cytidine 5'-Monophosphate + Deoxyguanosine-5'-Triphosphate  (cytoplasm)
   Genes: Cmpk1
   MetaNetX MNXR97048

52. Cytidylate kinase (CMP,dGTP)
   Cytidine 5'-Monophosphate + Deoxyguanosine-5'-Triphosphate + 0.0262334 prot_D6RIL5 → Cytidine-5'-DIphosphate + Deoxyguanosine-5'-Diphosphate  (cytoplasm)
   Genes: Cmpk1
   MetaNetX MNXR97048

53. Cytidylate kinase (CMP) (reversible), EC 2.7.4.14, 2.7.4.25
   Adenosine Diphosphate + Cytidine-5'-DIphosphate + 0.0250332 prot_D6RIL5 → Adenosine Triphosphate + Cytidine 5'-Monophosphate  (cytoplasm)
   Genes: Cmpk1
   Rhea 11600, 11601; KEGG R00512; MetaNetX MNXR97047

54. Cytidylate kinase (CMP)(GTP)
   Cytidine 5'-Monophosphate + Guanosine-5'-Triphosphate + 34.1735 prot_A0A0G2JGN7 → Cytidine-5'-DIphosphate + Guanosine-5'-Diphosphate  (cytoplasm)
   Genes: Ak5
   MetaNetX MNXR97056

55. Adenylate kinase (reversible)
   Cytidine-5'-DIphosphate + Deoxycytidine-5'-Diphosphate + 0.0250332 prot_D6RIL5 → Cytidine-5'-Triphosphate + Deoxycytidylic Acid  (cytoplasm)
   Genes: Cmpk1
   MetaNetX MNXR97054

56. Adenylate kinase
   Cytidine-5'-Triphosphate + Deoxycytidylic Acid + 0.0297953 prot_D6RIL5 → Cytidine-5'-DIphosphate + Deoxycytidine-5'-Diphosphate  (cytoplasm)
   Genes: Cmpk1
   MetaNetX MNXR97054

57. Cytidylate kinase (CMP,UTP) (reversible)
   Cytidine-5'-DIphosphate + 0.0250332 prot_D6RIL5 + Uridine Diphosphate → Cytidine 5'-Monophosphate + Uridine-5'-TrIphosphate  (cytoplasm)
   Genes: Cmpk1
   MetaNetX MNXR97058

58. Cytidylate kinase (CMP,UTP)
   Cytidine 5'-Monophosphate + 0.0262334 prot_D6RIL5 + Uridine-5'-TrIphosphate → Cytidine-5'-DIphosphate + Uridine Diphosphate  (cytoplasm)
   Genes: Cmpk1
   MetaNetX MNXR97058

59. Cytidylate kinase (CMP,dATP) (reversible)
   Cytidine-5'-DIphosphate + Deoxyadenosine Diphosphate + 0.0250332 prot_D6RIL5 → Cytidine 5'-Monophosphate + Deoxyadenosine Triphosphate  (cytoplasm)
   Genes: Cmpk1
   MetaNetX MNXR97059

60. Cytidylate kinase (CMP,dATP)
   Cytidine 5'-Monophosphate + Deoxyadenosine Triphosphate + 0.0262334 prot_D6RIL5 → Cytidine-5'-DIphosphate + Deoxyadenosine Diphosphate  (cytoplasm)
   Genes: Cmpk1
   MetaNetX MNXR97059

61. Cytidylate kinase (CMP,dCTP) (reversible)
   Cytidine-5'-DIphosphate + Deoxycytidine-5'-Diphosphate + 0.0250332 prot_D6RIL5 → Cytidine 5'-Monophosphate + Deoxycytidine-5'-Triphosphate  (cytoplasm)
   Genes: Cmpk1
   MetaNetX MNXR97060

62. Cytidylate kinase (CMP,dCTP)
   Cytidine 5'-Monophosphate + Deoxycytidine-5'-Triphosphate + 0.0262334 prot_D6RIL5 → Cytidine-5'-DIphosphate + Deoxycytidine-5'-Diphosphate  (cytoplasm)
   Genes: Cmpk1
   MetaNetX MNXR97060

63. Nucleoside-diphosphate kinase (ATP:CDP), EC 2.7.4.6
   Adenosine Triphosphate + Cytidine-5'-DIphosphate + 0.00250986 prot_Q9CWA5 → Adenosine Diphosphate + Cytidine-5'-Triphosphate  (cytoplasm)
   Genes: Nme3
   Rhea 25237, 25238; KEGG R00570; MetaNetX MNXR101936

64. Nucleoside-diphosphate kinase (ATP:CDP) (reversible), EC 2.7.4.6
   Adenosine Diphosphate + Cytidine-5'-Triphosphate + 0.00250986 prot_Q9CWA5 → Adenosine Triphosphate + Cytidine-5'-DIphosphate  (cytoplasm)
   Genes: Nme3
   Rhea 25237, 25238; KEGG R00570; MetaNetX MNXR101936

65. Nucleoside-diphosphate kinase (ATP:CDP), EC 2.7.4.6
   Adenosine Triphosphate + Cytidine-5'-DIphosphate + 0.00217906 prot_B0LAA8 + 0.00187743 prot_Q5NC80 → Adenosine Diphosphate + Cytidine-5'-Triphosphate  (cytoplasm)
   Genes: Nme2 and Nme1
   Rhea 25237, 25238; KEGG R00570; MetaNetX MNXR101936

66. Nucleoside-diphosphate kinase (ATP:CDP) (reversible), EC 2.7.4.6
   Adenosine Diphosphate + Cytidine-5'-Triphosphate + 0.00217906 prot_B0LAA8 + 0.00187743 prot_Q5NC80 → Adenosine Triphosphate + Cytidine-5'-DIphosphate  (cytoplasm)
   Genes: Nme2 and Nme1
   Rhea 25237, 25238; KEGG R00570; MetaNetX MNXR101936

67. Nucleoside-diphosphate kinase (ATP:CDP), EC 2.7.4.6
   Adenosine Triphosphate + Cytidine-5'-DIphosphate + 29.4276 prot_A0A0G2JDJ4 → Adenosine Diphosphate + Cytidine-5'-Triphosphate  (cytoplasm)
   Genes: Nme6
   Rhea 25237, 25238; KEGG R00570; MetaNetX MNXR101936

68. Nucleoside-diphosphate kinase (ATP:CDP) (reversible), EC 2.7.4.6
   Adenosine Diphosphate + Cytidine-5'-Triphosphate + 38.7634 prot_A0A0G2JDJ4 → Adenosine Triphosphate + Cytidine-5'-DIphosphate  (cytoplasm)
   Genes: Nme6
   Rhea 25237, 25238; KEGG R00570; MetaNetX MNXR101936

69. Nucleoside-diphosphate kinase (ATP:CDP), EC 2.7.4.6
   Adenosine Triphosphate + Cytidine-5'-DIphosphate + 4.4434 prot_Q05BM9 → Adenosine Diphosphate + Cytidine-5'-Triphosphate  (cytoplasm)
   Genes: Nme7
   Rhea 25237, 25238; KEGG R00570; MetaNetX MNXR101936

70. Nucleoside-diphosphate kinase (ATP:CDP) (reversible), EC 2.7.4.6
   Adenosine Diphosphate + Cytidine-5'-Triphosphate + 5.03704 prot_Q05BM9 → Adenosine Triphosphate + Cytidine-5'-DIphosphate  (cytoplasm)
   Genes: Nme7
   Rhea 25237, 25238; KEGG R00570; MetaNetX MNXR101936

71. Ribonucleoside-diphosphate reductase (CDP), EC 1.17.4.1
   Cytidine-5'-DIphosphate + 24.931 prot_D3Z0D8 + 86.408 prot_P07742 + Reduced Thioredoxin → Deoxycytidine-5'-Diphosphate + Water + Oxidized Thioredoxin  (cytoplasm)
   Genes: Rrm1 and Rrm2
   KEGG R02024; MetaNetX MNXR104064

72. Cytidylate kinase (dCMP,dGTP) (reversible)
   Deoxycytidine-5'-Diphosphate + Deoxyguanosine-5'-Diphosphate + 0.196495 prot_D6RIL5 → Deoxycytidylic Acid + Deoxyguanosine-5'-Triphosphate  (cytoplasm)
   Genes: Cmpk1
   MetaNetX MNXR97049

73. Cytidylate kinase (dCMP,dGTP)
   Deoxycytidylic Acid + Deoxyguanosine-5'-Triphosphate + 0.031905 prot_D6RIL5 → Deoxycytidine-5'-Diphosphate + Deoxyguanosine-5'-Diphosphate  (cytoplasm)
   Genes: Cmpk1
   MetaNetX MNXR97049

74. Cytidylate kinase (dCMP,dCTP) (reversible)
   2 Deoxycytidine-5'-Diphosphate + 0.196495 prot_D6RIL5 → Deoxycytidylic Acid + Deoxycytidine-5'-Triphosphate  (cytoplasm)
   Genes: Cmpk1
   MetaNetX MNXR97050

75. Cytidylate kinase (dCMP,dCTP)
   Deoxycytidylic Acid + Deoxycytidine-5'-Triphosphate + 0.031905 prot_D6RIL5 → 2 Deoxycytidine-5'-Diphosphate  (cytoplasm)
   Genes: Cmpk1
   MetaNetX MNXR97050

76. Cytidylate kinase (dCMP,dATP) (reversible)
   Deoxyadenosine Diphosphate + Deoxycytidine-5'-Diphosphate + 0.049747 prot_D6RIL5 → Deoxyadenosine Triphosphate + Deoxycytidylic Acid  (cytoplasm)
   Genes: Cmpk1
   MetaNetX MNXR97051

77. Adenylate kinase (d form)
   Deoxyadenosine Monophosphate + Deoxyadenosine Triphosphate + 37.5499 prot_A0A0G2JGN7 → 2 Deoxyadenosine Diphosphate  (cytoplasm)
   Genes: Ak5
   MetaNetX MNXR95454

78. Adenylate kinase (d form) (reversible)
   2 Deoxyadenosine Diphosphate + 55.5925 prot_A0A0G2JGN7 → Deoxyadenosine Monophosphate + Deoxyadenosine Triphosphate  (cytoplasm)
   Genes: Ak5
   MetaNetX MNXR95454

79. Deoxyadenylate kinase, EC 2.7.4.11, 2.7.4.13, 2.7.4.3
   Adenosine Triphosphate + Deoxyadenosine Monophosphate + 0.0620381 prot_F7BP55 → Adenosine Diphosphate + Deoxyadenosine Diphosphate  (cytoplasm)
   Genes: Ak2
   Rhea 23100, 23101; KEGG R01547; MetaNetX MNXR96117

80. Deoxyadenylate kinase (reversible), EC 2.7.4.11, 2.7.4.13, 2.7.4.3
   Adenosine Diphosphate + Deoxyadenosine Diphosphate + 0.0449073 prot_F7BP55 → Adenosine Triphosphate + Deoxyadenosine Monophosphate  (cytoplasm)
   Genes: Ak2
   Rhea 23100, 23101; KEGG R01547; MetaNetX MNXR96117

81. Deoxyadenylate kinase, EC 2.7.4.11, 2.7.4.13, 2.7.4.3
   Adenosine Triphosphate + Deoxyadenosine Monophosphate + 4.50203 prot_A0A0A6YXW8 → Adenosine Diphosphate + Deoxyadenosine Diphosphate  (cytoplasm)
   Genes: Ak1
   Rhea 23100, 23101; KEGG R01547; MetaNetX MNXR96117

82. Deoxyadenylate kinase (reversible), EC 2.7.4.11, 2.7.4.13, 2.7.4.3
   Adenosine Diphosphate + Deoxyadenosine Diphosphate + 19.0292 prot_A0A0A6YXW8 → Adenosine Triphosphate + Deoxyadenosine Monophosphate  (cytoplasm)
   Genes: Ak1
   Rhea 23100, 23101; KEGG R01547; MetaNetX MNXR96117

83. Deoxyadenylate kinase, EC 2.7.4.11, 2.7.4.13, 2.7.4.3
   Adenosine Triphosphate + Deoxyadenosine Monophosphate + 0.0094158 prot_Q9D2H2 → Adenosine Diphosphate + Deoxyadenosine Diphosphate  (cytoplasm)
   Genes: Ak7
   Rhea 23100, 23101; KEGG R01547; MetaNetX MNXR96117

84. Deoxyadenylate kinase (reversible), EC 2.7.4.11, 2.7.4.13, 2.7.4.3
   Adenosine Diphosphate + Deoxyadenosine Diphosphate + 0.0094158 prot_Q9D2H2 → Adenosine Triphosphate + Deoxyadenosine Monophosphate  (cytoplasm)
   Genes: Ak7
   Rhea 23100, 23101; KEGG R01547; MetaNetX MNXR96117

85. Deoxyadenylate kinase, EC 2.7.4.11, 2.7.4.13, 2.7.4.3
   Adenosine Triphosphate + Deoxyadenosine Monophosphate + 37.5499 prot_A0A0G2JGN7 → Adenosine Diphosphate + Deoxyadenosine Diphosphate  (cytoplasm)
   Genes: Ak5
   Rhea 23100, 23101; KEGG R01547; MetaNetX MNXR96117

86. Deoxyadenylate kinase (reversible), EC 2.7.4.11, 2.7.4.13, 2.7.4.3
   Adenosine Diphosphate + Deoxyadenosine Diphosphate + 55.5925 prot_A0A0G2JGN7 → Adenosine Triphosphate + Deoxyadenosine Monophosphate  (cytoplasm)
   Genes: Ak5
   Rhea 23100, 23101; KEGG R01547; MetaNetX MNXR96117

87. Deoxyadenylate kinase, EC 2.7.4.11, 2.7.4.13, 2.7.4.3
   Adenosine Triphosphate + Deoxyadenosine Monophosphate + 0.242217 prot_A2ARF5 → Adenosine Diphosphate + Deoxyadenosine Diphosphate  (cytoplasm)
   Genes: Ak4
   Rhea 23100, 23101; KEGG R01547; MetaNetX MNXR96117

88. Deoxyadenylate kinase (reversible), EC 2.7.4.11, 2.7.4.13, 2.7.4.3
   Adenosine Diphosphate + Deoxyadenosine Diphosphate + 0.264905 prot_A2ARF5 → Adenosine Triphosphate + Deoxyadenosine Monophosphate  (cytoplasm)
   Genes: Ak4
   Rhea 23100, 23101; KEGG R01547; MetaNetX MNXR96117

89. 5'-nucleotidase (dAMP), EC 3.1.3.5, 3.1.3.89
   Deoxyadenosine Monophosphate + Water + 0.755208 prot_A0A494BAN2 → 2-Deoxyadenosine + Orthophosphate  (cytoplasm)
   Genes: Nt5c2
   Rhea 29371, 29372; KEGG R02088; MetaNetX MNXR102036

90. Deoxyadenosine deaminase, EC 3.5.4.4
   2-Deoxyadenosine + Water + Proton + 0.061716 prot_P03958 → Deoxyinosine + Ammonium  (cytoplasm)
   Genes: Ada
   Rhea 28190, 28191; KEGG R02556; MetaNetX MNXR97076

91. Deoxyadenosine kinase, EC 2.7.1.145, 2.7.1.74, 2.7.1.76
   Adenosine Triphosphate + 2-Deoxyadenosine + 0.910841 prot_standard → Adenosine Diphosphate + Deoxyadenosine Monophosphate + Proton  (cytoplasm)
   Rhea 23452, 23453; KEGG R02089; MetaNetX MNXR97079

92. 5'-nucleotidase (dAMP), EC 3.1.3.5, 3.1.3.89
   Deoxyadenosine Monophosphate + Water + 98.1623 prot_Q9JM14 → 2-Deoxyadenosine + Orthophosphate  (cytoplasm)
   Genes: Nt5c
   Rhea 29371, 29372; KEGG R02088; MetaNetX MNXR102036

93. 5'-nucleotidase (dAMP), EC 3.1.3.5, 3.1.3.89
   Deoxyadenosine Monophosphate + Water + 5.9012 prot_A0A1W2P6J4 → 2-Deoxyadenosine + Orthophosphate  (cytoplasm)
   Genes: Nt5c1b
   Rhea 29371, 29372; KEGG R02088; MetaNetX MNXR102036

94. 5'-nucleotidase (dAMP), EC 3.1.3.5, 3.1.3.89
   Deoxyadenosine Monophosphate + Water + 9.4162 prot_A3KFX0 → 2-Deoxyadenosine + Orthophosphate  (cytoplasm)
   Genes: Nt5c1a
   Rhea 29371, 29372; KEGG R02088; MetaNetX MNXR102036

95. 5'-nucleotidase (dAMP), EC 3.1.3.5, 3.1.3.89
   Deoxyadenosine Monophosphate + Water + 0.0394465 prot_A0A0N4SVS9 → 2-Deoxyadenosine + Orthophosphate  (cytoplasm)
   Genes: Nt5c3
   Rhea 29371, 29372; KEGG R02088; MetaNetX MNXR102036

96. 5'-nucleotidase (dAMP), EC 3.1.3.5, 3.1.3.89
   Deoxyadenosine Monophosphate + Water + 14.7833 prot_Q61503 → 2-Deoxyadenosine + Orthophosphate  (cytoplasm)
   Genes: Nt5e
   Rhea 29371, 29372; KEGG R02088; MetaNetX MNXR102036

97. Nucleoside-diphosphate kinase (ATP:dADP), EC 2.7.4.6
   Adenosine Triphosphate + Deoxyadenosine Diphosphate + 0.00250986 prot_Q9CWA5 → Adenosine Diphosphate + Deoxyadenosine Triphosphate  (cytoplasm)
   Genes: Nme3
   Rhea 27674, 27675; KEGG R01137; MetaNetX MNXR101940

98. Cytidylate kinase (dCMP,dATP)
   Deoxyadenosine Triphosphate + Deoxycytidylic Acid + 0.031905 prot_D6RIL5 → Deoxyadenosine Diphosphate + Deoxycytidine-5'-Diphosphate  (cytoplasm)
   Genes: Cmpk1
   MetaNetX MNXR97051

99. Nucleoside-diphosphate kinase (ATP:dADP), EC 2.7.4.6
   Adenosine Triphosphate + Deoxyadenosine Diphosphate + 0.00217906 prot_B0LAA8 + 0.00187743 prot_Q5NC80 → Adenosine Diphosphate + Deoxyadenosine Triphosphate  (cytoplasm)
   Genes: Nme2 and Nme1
   Rhea 27674, 27675; KEGG R01137; MetaNetX MNXR101940

100. Nucleoside-diphosphate kinase (ATP:dADP) (reversible), EC 2.7.4.6
   Adenosine Diphosphate + Deoxyadenosine Triphosphate + 0.00250986 prot_Q9CWA5 → Adenosine Triphosphate + Deoxyadenosine Diphosphate  (cytoplasm)
   Genes: Nme3
   Rhea 27674, 27675; KEGG R01137; MetaNetX MNXR101940

101. Nucleoside-diphosphate kinase (ATP:dADP), EC 2.7.4.6
   Adenosine Triphosphate + Deoxyadenosine Diphosphate + 38.4085 prot_A0A0G2JDJ4 → Adenosine Diphosphate + Deoxyadenosine Triphosphate  (cytoplasm)
   Genes: Nme6
   Rhea 27674, 27675; KEGG R01137; MetaNetX MNXR101940

102. Nucleoside-diphosphate kinase (ATP:dADP) (reversible), EC 2.7.4.6
   Adenosine Diphosphate + Deoxyadenosine Triphosphate + 0.00217906 prot_B0LAA8 + 0.00187743 prot_Q5NC80 → Adenosine Triphosphate + Deoxyadenosine Diphosphate  (cytoplasm)
   Genes: Nme2 and Nme1
   Rhea 27674, 27675; KEGG R01137; MetaNetX MNXR101940

103. Nucleoside-diphosphate kinase (ATP:dADP), EC 2.7.4.6
   Adenosine Triphosphate + Deoxyadenosine Diphosphate + 7.34096 prot_Q05BM9 → Adenosine Diphosphate + Deoxyadenosine Triphosphate  (cytoplasm)
   Genes: Nme7
   Rhea 27674, 27675; KEGG R01137; MetaNetX MNXR101940

104. Nucleoside-diphosphate kinase (ATP:dADP) (reversible), EC 2.7.4.6
   Adenosine Diphosphate + Deoxyadenosine Triphosphate + 49.483 prot_A0A0G2JDJ4 → Adenosine Triphosphate + Deoxyadenosine Diphosphate  (cytoplasm)
   Genes: Nme6
   Rhea 27674, 27675; KEGG R01137; MetaNetX MNXR101940

105. UMP kinase (dATP) (reversible)
   Deoxyadenosine Diphosphate + 0.0393604 prot_D6RIL5 + Uridine Diphosphate → Deoxyadenosine Triphosphate + Uridine-5'-Monophosphate  (cytoplasm)
   Genes: Cmpk1
   MetaNetX MNXR105122

106. Nucleoside-diphosphate kinase (ATP:dADP) (reversible), EC 2.7.4.6
   Adenosine Diphosphate + Deoxyadenosine Triphosphate + 7.96003 prot_Q05BM9 → Adenosine Triphosphate + Deoxyadenosine Diphosphate  (cytoplasm)
   Genes: Nme7
   Rhea 27674, 27675; KEGG R01137; MetaNetX MNXR101940

107. Ribonucleoside triphosphate reductase  ATP, EC 1.17.4.2
   Deoxyadenosine Triphosphate + Water + 24.931 prot_D3Z0D8 + 86.408 prot_P07742 + 39.0843 prot_Q6PEE3 + Oxidized Thioredoxin → Adenosine Triphosphate + Reduced Thioredoxin  (cytoplasm)
   Genes: Rrm2b and Rrm1 and Rrm2
   KEGG R02014; MetaNetX MNXR104070

108. Ribonucleoside-diphosphate reductase (ADP), EC 1.17.4.1
   Adenosine Diphosphate + 24.931 prot_D3Z0D8 + 86.408 prot_P07742 + Reduced Thioredoxin → Deoxyadenosine Diphosphate + Water + Oxidized Thioredoxin  (cytoplasm)
   Genes: Rrm1 and Rrm2
   KEGG R02017; MetaNetX MNXR104060

109. Ribonucleoside triphosphate reductase  GTP (reversible), EC 1.17.4.2
   Deoxyguanosine-5'-Triphosphate + Water + 24.931 prot_D3Z0D8 + 86.408 prot_P07742 + 39.0843 prot_Q6PEE3 + Oxidized Thioredoxin → Guanosine-5'-Triphosphate + Reduced Thioredoxin  (cytoplasm)
   Genes: Rrm2b and Rrm1 and Rrm2
   KEGG R02020; MetaNetX MNXR104073

110. Adenylosuccinate synthase, EC 6.3.4.4
   L-Aspartate + Guanosine-5'-Triphosphate + Inosine-5'-Monophosphate + 3.49067 prot_J3QN31 → N6-(1,2-Dicarboxyethyl)-Adenosine Monophosphate + Guanosine-5'-Diphosphate + 2 Proton + Orthophosphate  (cytoplasm)
   Genes: Adss1
   Rhea 15753, 15754; KEGG R01135; MetaNetX MNXR95495

111. Cytidylate kinase (dCMP)(GTP) (reversible)
   Deoxycytidine-5'-Diphosphate + Guanosine-5'-Diphosphate + 54.1056 prot_A0A0G2JGN7 → Deoxycytidylic Acid + Guanosine-5'-Triphosphate  (cytoplasm)
   Genes: Ak5
   MetaNetX MNXR97057

112. Cytidylate kinase (dCMP,UTP)
   Deoxycytidylic Acid + 0.031905 prot_D6RIL5 + Uridine-5'-TrIphosphate → Deoxycytidine-5'-Diphosphate + Uridine Diphosphate  (cytoplasm)
   Genes: Cmpk1
   MetaNetX MNXR97052

113. Cytidylate kinase (dCMP,UTP) (reversible)
   Deoxycytidine-5'-Diphosphate + 0.0393604 prot_D6RIL5 + Uridine Diphosphate → Deoxycytidylic Acid + Uridine-5'-TrIphosphate  (cytoplasm)
   Genes: Cmpk1
   MetaNetX MNXR97052

114. Cytidylate kinase (dCMP), EC 2.7.4.13, 2.7.4.14, 2.7.4.25
   Adenosine Triphosphate + Deoxycytidylic Acid + 0.031905 prot_D6RIL5 → Adenosine Diphosphate + Deoxycytidine-5'-Diphosphate  (cytoplasm)
   Genes: Cmpk1
   Rhea 25094, 25095; KEGG R01665; MetaNetX MNXR97053

115. Cytidylate kinase (dCMP) (reversible), EC 2.7.4.13, 2.7.4.14, 2.7.4.25
   Adenosine Diphosphate + Deoxycytidine-5'-Diphosphate + 0.196495 prot_D6RIL5 → Adenosine Triphosphate + Deoxycytidylic Acid  (cytoplasm)
   Genes: Cmpk1
   Rhea 25094, 25095; KEGG R01665; MetaNetX MNXR97053

116. Cytidylate kinase (dCMP)(GTP)
   Deoxycytidylic Acid + Guanosine-5'-Triphosphate + 37.6627 prot_A0A0G2JGN7 → Deoxycytidine-5'-Diphosphate + Guanosine-5'-Diphosphate  (cytoplasm)
   Genes: Ak5
   MetaNetX MNXR97057

117. Nucleoside-diphosphatase (dCDP), EC 3.6.1.12, 3.6.1.6
   Deoxycytidine-5'-Diphosphate + Water + 3.32537 prot_Q9QY93 → Deoxycytidylic Acid + Proton + Orthophosphate  (cytoplasm)
   Genes: Dctpp1
   KEGG R01667; MetaNetX MNXR101930

118. Nucleoside-diphosphate kinase (ATP:dCDP), EC 2.7.4.6
   Adenosine Triphosphate + Deoxycytidine-5'-Diphosphate + 0.00250986 prot_Q9CWA5 → Adenosine Diphosphate + Deoxycytidine-5'-Triphosphate  (cytoplasm)
   Genes: Nme3
   Rhea 27678, 27679; KEGG R02326; MetaNetX MNXR101939

119. Nucleoside-diphosphate kinase (ATP:dCDP) (reversible), EC 2.7.4.6
   Adenosine Diphosphate + Deoxycytidine-5'-Triphosphate + 0.00250986 prot_Q9CWA5 → Adenosine Triphosphate + Deoxycytidine-5'-Diphosphate  (cytoplasm)
   Genes: Nme3
   Rhea 27678, 27679; KEGG R02326; MetaNetX MNXR101939

120. Nucleoside-diphosphate kinase (ATP:dCDP), EC 2.7.4.6
   Adenosine Triphosphate + Deoxycytidine-5'-Diphosphate + 0.00217906 prot_B0LAA8 + 0.00187743 prot_Q5NC80 → Adenosine Diphosphate + Deoxycytidine-5'-Triphosphate  (cytoplasm)
   Genes: Nme2 and Nme1
   Rhea 27678, 27679; KEGG R02326; MetaNetX MNXR101939

121. Nucleoside-diphosphate kinase (ATP:dCDP) (reversible), EC 2.7.4.6
   Adenosine Diphosphate + Deoxycytidine-5'-Triphosphate + 0.00217906 prot_B0LAA8 + 0.00187743 prot_Q5NC80 → Adenosine Triphosphate + Deoxycytidine-5'-Diphosphate  (cytoplasm)
   Genes: Nme2 and Nme1
   Rhea 27678, 27679; KEGG R02326; MetaNetX MNXR101939

122. Nucleoside-diphosphate kinase (ATP:dCDP), EC 2.7.4.6
   Adenosine Triphosphate + Deoxycytidine-5'-Diphosphate + 0.00181082 prot_A0A0G2JDJ4 → Adenosine Diphosphate + Deoxycytidine-5'-Triphosphate  (cytoplasm)
   Genes: Nme6
   Rhea 27678, 27679; KEGG R02326; MetaNetX MNXR101939

123. Nucleoside-diphosphate kinase (ATP:dCDP) (reversible), EC 2.7.4.6
   Adenosine Diphosphate + Deoxycytidine-5'-Triphosphate + 43.648 prot_A0A0G2JDJ4 → Adenosine Triphosphate + Deoxycytidine-5'-Diphosphate  (cytoplasm)
   Genes: Nme6
   Rhea 27678, 27679; KEGG R02326; MetaNetX MNXR101939

124. Nucleoside-diphosphate kinase (ATP:dCDP), EC 2.7.4.6
   Adenosine Triphosphate + Deoxycytidine-5'-Diphosphate + 0.00568159 prot_Q05BM9 → Adenosine Diphosphate + Deoxycytidine-5'-Triphosphate  (cytoplasm)
   Genes: Nme7
   Rhea 27678, 27679; KEGG R02326; MetaNetX MNXR101939

125. Nucleoside-diphosphate kinase (ATP:dCDP) (reversible), EC 2.7.4.6
   Adenosine Diphosphate + Deoxycytidine-5'-Triphosphate + 5.60656 prot_Q05BM9 → Adenosine Triphosphate + Deoxycytidine-5'-Diphosphate  (cytoplasm)
   Genes: Nme7
   Rhea 27678, 27679; KEGG R02326; MetaNetX MNXR101939

126. UMP kinase (dCTP) (reversible)
   Deoxycytidine-5'-Diphosphate + 0.0393604 prot_D6RIL5 + Uridine Diphosphate → Deoxycytidine-5'-Triphosphate + Uridine-5'-Monophosphate  (cytoplasm)
   Genes: Cmpk1
   MetaNetX MNXR105123

127. Ribonucleoside triphosphate reductase  CTP (reversible), EC 1.17.4.2
   Deoxycytidine-5'-Triphosphate + Water + 24.931 prot_D3Z0D8 + 86.408 prot_P07742 + 39.0843 prot_Q6PEE3 + Oxidized Thioredoxin → Cytidine-5'-Triphosphate + Reduced Thioredoxin  (cytoplasm)
   Genes: Rrm2b and Rrm1 and Rrm2
   KEGG R02022; MetaNetX MNXR104076

128. Ribonucleoside triphosphate reductase  CTP, EC 1.17.4.2
   Cytidine-5'-Triphosphate + 24.931 prot_D3Z0D8 + 86.408 prot_P07742 + 39.0843 prot_Q6PEE3 + Reduced Thioredoxin → Deoxycytidine-5'-Triphosphate + Water + Oxidized Thioredoxin  (cytoplasm)
   Genes: Rrm2b and Rrm1 and Rrm2
   KEGG R02022; MetaNetX MNXR104076

129. UMP kinase (dCTP)
   Deoxycytidine-5'-Triphosphate + 0.0442202 prot_D6RIL5 + Uridine-5'-Monophosphate → Deoxycytidine-5'-Diphosphate + Uridine Diphosphate  (cytoplasm)
   Genes: Cmpk1
   MetaNetX MNXR105123

130. Nucleoside-diphosphate kinase (ATP:UDP), EC 2.7.4.6
   Adenosine Triphosphate + 0.00250986 prot_Q9CWA5 + Uridine Diphosphate → Adenosine Diphosphate + Uridine-5'-TrIphosphate  (cytoplasm)
   Genes: Nme3
   Rhea 25098, 25099; KEGG R00156; MetaNetX MNXR101935

131. CTP synthase  NH3, EC 6.3.4.2
   Adenosine Triphosphate + Ammonium + 0.493849 prot_Q3TPP2 + Uridine-5'-TrIphosphate → Adenosine Diphosphate + Cytidine-5'-Triphosphate + 2 Proton + Orthophosphate  (cytoplasm)
   Genes: Ctps1
   Rhea 16597, 16598; KEGG R00571; MetaNetX MNXR96944

132. UMP kinase (CTP)
   Cytidine-5'-Triphosphate + 0.0297953 prot_D6RIL5 + Uridine-5'-Monophosphate → Cytidine-5'-DIphosphate + Uridine Diphosphate  (cytoplasm)
   Genes: Cmpk1
   MetaNetX MNXR105119

133. Ribonucleoside-diphosphate reductase (CDP), EC 1.17.4.1
   Cytidine-5'-DIphosphate + 39.0843 prot_Q6PEE3 + Reduced Thioredoxin → Deoxycytidine-5'-Diphosphate + Water + Oxidized Thioredoxin  (cytoplasm)
   Genes: Rrm2b
   KEGG R02024; MetaNetX MNXR104064

134. Ribonucleoside triphosphate reductase  UTP (reversible), EC 1.17.4.2
   Deoxyuridine-5'-Triphosphate + Water + 24.931 prot_D3Z0D8 + 86.408 prot_P07742 + 39.0843 prot_Q6PEE3 + Oxidized Thioredoxin → Reduced Thioredoxin + Uridine-5'-TrIphosphate  (cytoplasm)
   Genes: Rrm2b and Rrm1 and Rrm2
   KEGG R02023; MetaNetX MNXR104079

135. Ribonucleoside-diphosphate reductase (ADP), EC 1.17.4.1
   Adenosine Diphosphate + 39.0843 prot_Q6PEE3 + Reduced Thioredoxin → Deoxyadenosine Diphosphate + Water + Oxidized Thioredoxin  (cytoplasm)
   Genes: Rrm2b
   KEGG R02017; MetaNetX MNXR104060

136. Thioredoxin reductase (NADPH), EC 1.6.4.5, 1.8.1.9
   Proton + Nicotinamide Adenine Dinucleotide Phosphate - Reduced + 0.812397 prot_A0A1W2P6U1 + Oxidized Thioredoxin → Nicotinamide Adenine Dinucleotide Phosphate + Reduced Thioredoxin  (cytoplasm)
   Genes: Txnrd1
   KEGG R02016; MetaNetX MNXR104766